One subsystem of Path2Models BMID000000142673, a genome-scale metabolic model of Listeria monocytogenes Finland 1998: 2 reactions and 2 genes.
The model assigns no subsystems; reactions are grouped by the KEGG pathway of their KEGG reaction, so a group may be only a fragment of its pathway. Arrows are two-way because the pipeline did not curate directions.

1. Glycocholate amidohydrolase, EC 3.5.1.24
   glycocholate + H2O <=> glycine + cholate  (intracellular)
   Genes: LMLG_0361 or LMLG_1979

2. Taurocholate amidohydrolase, EC 3.5.1.24
   H2O + Taurocholate <=> taurine + cholate  (intracellular)
   Genes: LMLG_0361 or LMLG_1979

Genes: LMLG_0361, LMLG_1979

Subsystem: Primary bile acid biosynthesis